# Cardiolipin Biosynthesis CL(10:0/11:0/i-21:0/i-21:0) (SMP0176419, PW178111)

Organism: Homo sapiens
Category: Metabolic

## Summary
Cardiolipin (CL) is an important component of the inner mitochondrial membrane where it constitutes about 20% of the total lipid composition. It is essential for the optimal function of numerous enzymes that are involved in mitochondrial energy metabolism (Wikipedia). Cardiolipin biosynthesis occurs mainly in the mitochondria, but there also exists an alternative synthesis route for CDP-diacylglycerol that takes place in the endoplasmic reticulum. This second route may supplement this pathway. All membrane-localized enzymes are coloured dark green in the image. First, dihydroxyacetone phosphate (or glycerone phosphate) from glycolysis is used by the cytosolic enzyme glycerol-3-phosphate dehydrogenase [NAD(+)] to synthesize sn-glycerol 3-phosphate. Second, the mitochondrial outer membrane enzyme glycerol-3-phosphate acyltransferase esterifies an acyl-group to the sn-1 position of sn-glycerol 3-phosphate to form 1-acyl-sn-glycerol 3-phosphate (lysophosphatidic acid or LPA). Third, the enzyme 1-acyl-sn-glycerol-3-phosphate acyltransferase converts LPA into phosphatidic acid (PA or 1,2-diacyl-sn-glycerol 3-phosphate) by esterifying an acyl-group to the sn-2 position of the glycerol backbone. PA is then transferred to the inner mitochondrial membrane to continue cardiolipin synthesis. Fourth, magnesium-dependent phosphatidate cytidylyltransferase catalyzes the conversion of PA into CDP-diacylglycerol. Fifth, CDP-diacylglycerol--glycerol-3-phosphate 3-phosphatidyltransferase synthesizes phosphatidylglycerophosphate (PGP). Sixth, phosphatidylglycerophosphatase and protein-tyrosine phosphatase dephosphorylates PGP to form phosphatidylglycerol (PG). Last, cardiolipin synthase catalyzes the synthesis of cardiolipin by transferring a phosphatidyl group from a second CDP-diacylglycerol to PG. It requires a divalent metal cation cofactor.

## Reactions among these elements
1. Dihydroxyacetone phosphate + NADH => Glycerol 3-phosphate + NAD; enzyme: Glycerol-3-phosphate dehydrogenase [NAD(+)], cytoplasmic (GPD1)
2. Decanoyl-CoA + Glycerol 3-phosphate => Coenzyme A + LysoPA(10:0/0:0); enzyme: Glycerol-3-phosphate acyltransferase (GPAM), glycerol-3-phosphate acyltransferase

## Proteins
Glycerol-3-phosphate dehydrogenase [NAD(+)], cytoplasmic (GPD1, P21695); 1-Acyl-sn-glycerol-3-phosphate acyltransferase epsilon (AGPAT5, Q9NUQ2); Phosphatidate cytidylyltransferase 2 (CDS2, O95674); CDP-diacylglycerol--glycerol-3-phosphate 3-phosphatidyltransferase, mitochondrial (PGS1, Q32NB8); Phosphatidylglycerophosphatase and protein-tyrosine phosphatase 1 (PTPMT1, Q8WUK0); Cardiolipin synthase (CRLS1, Q9UJA2); Glycerol-3-phosphate acyltransferase

## Genes in the diagram
GPAM

## Metabolites
CDP-DG(i-21:0/i-21:0); Coenzyme A; Cytidine monophosphate; Cytidine triphosphate; Decanoyl-CoA; Dihydroxyacetone phosphate; Glycerol 3-phosphate; Hydrogen Ion; LysoPA(10:0/0:0); NAD; NADH; PG(16:0/16:0); Phosphate; Pyrophosphate; Undecanoyl-CoA; Water

## References
PMID 16678169, PMID 21173190, PMID 22409430, PMID 18238778, PMID 24549054, PMID 7772607, PMID 14702039, PMID 17974005